Aminosugar metabolism in Staphylococcus aureus M1083
Subsystem of AGORA2 Staphylococcus aureus M1083, a genome-scale metabolic model of Staphylococcus aureus M1083, version 2.01. It holds 13 reactions and 16 genes.

reaction | equation | compartment | EC | gene rule | PMID
N-Acetylneuraminate lyase | N-acetylneuraminate => N-acetyl-D-mannosamine + Pyruvate | cytosol | 4.1.3.3 | WW3_RS05290 | -
N-Acetyl-D-Mannosamine Kinase | N-acetyl-D-mannosamine + ATP => N-acetyl-D-mannosamine 6-phosphate(2-) + ADP + H+ | cytosol | 2.7.1.60 | WW3_RS05295 | -
N-acetylmannosamine 6-phosphate epimerase | N-acetyl-D-mannosamine 6-phosphate(2-) <=> N-acetyl-D-glucosamine 6-phosphate(2-) | cytosol | 5.1.3.9 | WW3_RS05305 | -
N-Acetylglucosamine-6-Phosphate Deacetylase | N-acetyl-D-glucosamine 6-phosphate(2-) + H2O => Acetate + D-Glucosamine 6-phosphate | cytosol | 3.5.1.25 | WW3_RS07150 | -
Glucosamine-6-Phosphate Deaminase | D-Glucosamine 6-phosphate + H2O => D-Fructose 6-phosphate + Ammonium | cytosol | 3.5.99.6 | WW3_RS06500 | -
Glutamine-Fructose-6-Phosphate Transaminase | D-Fructose 6-phosphate + L-glutamine => D-Glucosamine 6-phosphate + L-glutamate | cytosol | 2.6.1.16 | 1169264.3.2007.peg | -
UDP-N-acetyl-D-glucosamine 2-epimerase (Hydrolysis) | H2O + UDP-N-acetyl-alpha-D-glucosamine(2-) <=> N-acetyl-D-mannosamine + H+ + UDP | cytosol | 3.2.1.183, 5.1.3.14, 5.1.3.7 | WW3_RS04560 or WW3_RS04515 or WW3_RS13915 | -
UDP-N-Acetylglucosamine Diphosphorylase | N-Acetyl-D-glucosamine 1-phosphate + H+ + UTP => Diphosphate + UDP-N-acetyl-alpha-D-glucosamine(2-) | cytosol | 2.7.7.23 | 1169264.3.419_5_4.peg | -
UDP-N-acetylglucosamine 2-epimerase | UDP-N-acetyl-alpha-D-glucosamine(2-) <=> UDP-N-acetyl-D-mannosamine | cytosol | 5.1.3.14 | WW3_RS13915 or WW3_RS04515 or WW3_RS04560 | -
beta-1,4-N-acetylmannosaminyltransferase | UDP-N-acetyl-D-mannosamine + Undecaprenyl diphospho N-acetyl-glucosamine <=> N-Acetyl-beta-D-mannosaminyl-1,4-N-acetyl-D- glucosaminyldiphosphoundecaprenol + H+ + UDP | cytosol | 2.4.1.187 | WW3_RS06825 | -
UDP-N-acetyl-D-mannosamine oxidoreductase | H2O + 2 NAD+ + UDP-N-acetyl-D-mannosamine => 3 H+ + 2 NADH + UDP-N-acetyl-D-mannosaminouronate | cytosol | 1.1.1.336 | WW3_RS04555 | -
UDP-N-Acetylglucosamine 4-Epimerase | UDP-N-acetyl-alpha-D-glucosamine(2-) <=> UDP-N-acetyl-D-galactosamine(2-) | cytosol | 5.1.3.7 | WW3_RS04550 or WW3_RS04375 | -
UDP-N-acetylglucosamine 1-carboxyvinyltransferase (EC 2.5.1.7) | Phosphoenolpyruvate + UDP-N-acetyl-alpha-D-glucosamine(2-) <=> phosphate + UDP-N-acetyl-3-O-(1-carboxyvinyl)-D-glucosamine | cytosol | 2.5.1.7 | WW3_RS13980 or WW3_RS13860 | -

Genes: WW3_RS05290, WW3_RS07150, WW3_RS05305, WW3_RS05295, WW3_RS06500, 1169264.3.2007.peg, WW3_RS06825, WW3_RS04555, WW3_RS13915, WW3_RS04515, WW3_RS04560, WW3_RS04550, WW3_RS04375, WW3_RS13980, WW3_RS13860, 1169264.3.419_5_4.peg